# Metabolic pathways - Alicycliphilus denitrificans K601 (part 1 of 8)
KEGG pathway adk01100
Organism: Alicycliphilus denitrificans K601 (Prokaryotes > Bacteria > Betaproteobacteria > Alicycliphilus)
Genes are placed on KEGG's reference pathway by orthology. The organism may not use every step.
Only part of this genome's gene assignments is listed here.
Class: Pathway map

## Fatty acid biosynthesis, elongation (module M00083, complete in this genome)
1) Acetyl-[acyl-carrier protein] + Malonyl-[acyl-carrier protein] <=> Acetoacetyl-[acp]. Acetyl-[acyl-carrier protein] + Malonyl-[acyl-carrier protein] <=> Acetoacetyl-[acp] + CO2 + Acyl-carrier protein (R04355, EC 2.3.1.179, 2.3.1.41). Catalysed by 3-oxoacyl-[acyl-carrier-protein] synthase I: Alide2_0585; 3-oxoacyl-[acyl-carrier-protein] synthase II: Alide2_1265.
2) Acetoacetyl-[acp] <=> (3R)-3-Hydroxybutanoyl-[acyl-carrier protein]. (3R)-3-Hydroxybutanoyl-[acyl-carrier protein] + NADP+ <=> Acetoacetyl-[acp] + NADPH + H+ (R04533, EC 1.1.1.100). Catalysed by 3-oxoacyl-[acyl-carrier protein] reductase: Alide2_0980, Alide2_1145, Alide2_1263, Alide2_1510, Alide2_1840, Alide2_3079, Alide2_3737, Alide2_4050, Alide2_4537.
3) (3R)-3-Hydroxybutanoyl-[acyl-carrier protein] <=> But-2-enoyl-[acyl-carrier protein]. (3R)-3-Hydroxybutanoyl-[acyl-carrier protein] <=> But-2-enoyl-[acyl-carrier protein] + H2O (R04428, EC 4.2.1.59). Catalysed by 3-hydroxyacyl-[acyl-carrier protein] dehydratase / trans-2-decenoyl-[acyl-carrier protein] isomerase: Alide2_0586; 3-hydroxyacyl-[acyl-carrier-protein] dehydratase: Alide2_3459.
4) But-2-enoyl-[acyl-carrier protein] <=> Butyryl-[acp]. Butyryl-[acp] + NAD+ <=> But-2-enoyl-[acyl-carrier protein] + NADH + H+ (R04429, EC 1.3.1.9). Catalysed by enoyl-[acyl-carrier protein] reductase I: Alide2_3038, Alide2_4415. Alternatively: Butyryl-[acp] + NADP+ <=> But-2-enoyl-[acyl-carrier protein] + NADPH + H+ (R04430, EC 1.3.1.10). Catalysed by enoyl-[acyl-carrier protein] reductase I: Alide2_3038, Alide2_4415.
5) Butyryl-[acp] + Malonyl-[acyl-carrier protein] <=> 3-Oxohexanoyl-[acp]. Butyryl-[acp] + Malonyl-[acyl-carrier protein] <=> 3-Oxohexanoyl-[acp] + CO2 + Acyl-carrier protein (R04952, EC 2.3.1.179, 2.3.1.41). Catalysed by 3-oxoacyl-[acyl-carrier-protein] synthase I: Alide2_0585; 3-oxoacyl-[acyl-carrier-protein] synthase II: Alide2_1265.
6) 3-Oxohexanoyl-[acp] <=> (3R)-3-Hydroxyhexanoyl-[acyl-carrier protein]. (3R)-3-Hydroxyhexanoyl-[acyl-carrier protein] + NADP+ <=> 3-Oxohexanoyl-[acp] + NADPH + H+ (R04953, EC 1.1.1.100). Catalysed by 3-oxoacyl-[acyl-carrier protein] reductase: Alide2_0980, Alide2_1145, Alide2_1263, Alide2_1510, Alide2_1840, Alide2_3079, Alide2_3737, Alide2_4050, Alide2_4537.
7) (3R)-3-Hydroxyhexanoyl-[acyl-carrier protein] <=> trans-Hex-2-enoyl-[acp]. (3R)-3-Hydroxyhexanoyl-[acyl-carrier protein] <=> trans-Hex-2-enoyl-[acp] + H2O (R04954, EC 4.2.1.59). Catalysed by 3-hydroxyacyl-[acyl-carrier protein] dehydratase / trans-2-decenoyl-[acyl-carrier protein] isomerase: Alide2_0586; 3-hydroxyacyl-[acyl-carrier-protein] dehydratase: Alide2_3459.
8) trans-Hex-2-enoyl-[acp] <=> Hexanoyl-[acp]. Hexanoyl-[acp] + NAD+ <=> trans-Hex-2-enoyl-[acp] + NADH + H+ (R04955, EC 1.3.1.9). Catalysed by enoyl-[acyl-carrier protein] reductase I: Alide2_3038, Alide2_4415. Alternatively: Hexanoyl-[acp] + NADP+ <=> trans-Hex-2-enoyl-[acp] + NADPH + H+ (R04956, EC 1.3.1.10). Catalysed by enoyl-[acyl-carrier protein] reductase I: Alide2_3038, Alide2_4415.
9) Hexanoyl-[acp] + Malonyl-[acyl-carrier protein] <=> 3-Oxooctanoyl-[acp]. Hexanoyl-[acp] + Malonyl-[acyl-carrier protein] <=> 3-Oxooctanoyl-[acp] + CO2 + Acyl-carrier protein (R04957, EC 2.3.1.179, 2.3.1.41). Catalysed by 3-oxoacyl-[acyl-carrier-protein] synthase I: Alide2_0585; 3-oxoacyl-[acyl-carrier-protein] synthase II: Alide2_1265.
10) 3-Oxooctanoyl-[acp] <=> (3R)-3-Hydroxyoctanoyl-[acyl-carrier protein]. (3R)-3-Hydroxyoctanoyl-[acyl-carrier protein] + NADP+ <=> 3-Oxooctanoyl-[acp] + NADPH + H+ (R04536, EC 1.1.1.100). Catalysed by 3-oxoacyl-[acyl-carrier protein] reductase: Alide2_0980, Alide2_1145, Alide2_1263, Alide2_1510, Alide2_1840, Alide2_3079, Alide2_3737, Alide2_4050, Alide2_4537.
11) (3R)-3-Hydroxyoctanoyl-[acyl-carrier protein] <=> trans-Oct-2-enoyl-[acp]. (3R)-3-Hydroxyoctanoyl-[acyl-carrier protein] <=> trans-Oct-2-enoyl-[acp] + H2O (R04537, EC 4.2.1.59). Catalysed by 3-hydroxyacyl-[acyl-carrier protein] dehydratase / trans-2-decenoyl-[acyl-carrier protein] isomerase: Alide2_0586; 3-hydroxyacyl-[acyl-carrier-protein] dehydratase: Alide2_3459.
12) trans-Oct-2-enoyl-[acp] <=> Octanoyl-[acp]. Octanoyl-[acp] + NAD+ <=> trans-Oct-2-enoyl-[acp] + NADH + H+ (R04958, EC 1.3.1.9). Catalysed by enoyl-[acyl-carrier protein] reductase I: Alide2_3038, Alide2_4415. Alternatively: Octanoyl-[acp] + NADP+ <=> trans-Oct-2-enoyl-[acp] + NADPH + H+ (R04959, EC 1.3.1.10). Catalysed by enoyl-[acyl-carrier protein] reductase I: Alide2_3038, Alide2_4415.
13) Octanoyl-[acp] + Malonyl-[acyl-carrier protein] <=> 3-Oxodecanoyl-[acp]. Octanoyl-[acp] + Malonyl-[acyl-carrier protein] <=> 3-Oxodecanoyl-[acp] + CO2 + Acyl-carrier protein (R04960, EC 2.3.1.179, 2.3.1.41). Catalysed by 3-oxoacyl-[acyl-carrier-protein] synthase I: Alide2_0585; 3-oxoacyl-[acyl-carrier-protein] synthase II: Alide2_1265.
14) 3-Oxodecanoyl-[acp] <=> (3R)-3-Hydroxydecanoyl-[acyl-carrier protein]. (3R)-3-Hydroxydecanoyl-[acyl-carrier protein] + NADP+ <=> 3-Oxodecanoyl-[acp] + NADPH (R04534, EC 1.1.1.100). Catalysed by 3-oxoacyl-[acyl-carrier protein] reductase: Alide2_0980, Alide2_1145, Alide2_1263, Alide2_1510, Alide2_1840, Alide2_3079, Alide2_3737, Alide2_4050, Alide2_4537.
15) (3R)-3-Hydroxydecanoyl-[acyl-carrier protein] <=> trans-Dec-2-enoyl-[acp]. (3R)-3-Hydroxydecanoyl-[acyl-carrier protein] <=> trans-Dec-2-enoyl-[acp] + H2O (R04535, EC 4.2.1.59). Catalysed by 3-hydroxyacyl-[acyl-carrier protein] dehydratase / trans-2-decenoyl-[acyl-carrier protein] isomerase: Alide2_0586; 3-hydroxyacyl-[acyl-carrier-protein] dehydratase: Alide2_3459.
16) trans-Dec-2-enoyl-[acp] <=> Decanoyl-[acp]. Decanoyl-[acp] + NAD+ <=> trans-Dec-2-enoyl-[acp] + NADH + H+ (R04961, EC 1.3.1.9). Catalysed by enoyl-[acyl-carrier protein] reductase I: Alide2_3038, Alide2_4415. Alternatively: Decanoyl-[acp] + NADP+ <=> trans-Dec-2-enoyl-[acp] + NADPH + H+ (R04962, EC 1.3.1.10). Catalysed by enoyl-[acyl-carrier protein] reductase I: Alide2_3038, Alide2_4415.
17) Decanoyl-[acp] + Malonyl-[acyl-carrier protein] <=> 3-Oxododecanoyl-[acp]. Decanoyl-[acp] + Malonyl-[acyl-carrier protein] <=> 3-Oxododecanoyl-[acp] + CO2 + Acyl-carrier protein (R04963, EC 2.3.1.179, 2.3.1.41). Catalysed by 3-oxoacyl-[acyl-carrier-protein] synthase I: Alide2_0585; 3-oxoacyl-[acyl-carrier-protein] synthase II: Alide2_1265.
18) 3-Oxododecanoyl-[acp] <=> (3R)-3-Hydroxydodecanoyl-[acyl-carrier protein]. (3R)-3-Hydroxydodecanoyl-[acyl-carrier protein] + NADP+ <=> 3-Oxododecanoyl-[acp] + NADPH + H+ (R04964, EC 1.1.1.100). Catalysed by 3-oxoacyl-[acyl-carrier protein] reductase: Alide2_0980, Alide2_1145, Alide2_1263, Alide2_1510, Alide2_1840, Alide2_3079, Alide2_3737, Alide2_4050, Alide2_4537.
19) (3R)-3-Hydroxydodecanoyl-[acyl-carrier protein] <=> trans-Dodec-2-enoyl-[acp]. (3R)-3-Hydroxydodecanoyl-[acyl-carrier protein] <=> trans-Dodec-2-enoyl-[acp] + H2O (R04965, EC 4.2.1.59). Catalysed by 3-hydroxyacyl-[acyl-carrier protein] dehydratase / trans-2-decenoyl-[acyl-carrier protein] isomerase: Alide2_0586; 3-hydroxyacyl-[acyl-carrier-protein] dehydratase: Alide2_3459.
20) trans-Dodec-2-enoyl-[acp] <=> Dodecanoyl-[acyl-carrier protein]. Dodecanoyl-[acyl-carrier protein] + NAD+ <=> trans-Dodec-2-enoyl-[acp] + NADH + H+ (R04724, EC 1.3.1.9). Catalysed by enoyl-[acyl-carrier protein] reductase I: Alide2_3038, Alide2_4415. Alternatively: Dodecanoyl-[acyl-carrier protein] + NADP+ <=> trans-Dodec-2-enoyl-[acp] + NADPH + H+ (R04725, EC 1.3.1.10). Catalysed by enoyl-[acyl-carrier protein] reductase I: Alide2_3038, Alide2_4415.
21) Dodecanoyl-[acyl-carrier protein] + Malonyl-[acyl-carrier protein] <=> 3-Oxotetradecanoyl-[acp]. Dodecanoyl-[acyl-carrier protein] + Malonyl-[acyl-carrier protein] <=> 3-Oxotetradecanoyl-[acp] + CO2 + Acyl-carrier protein (R04726, EC 2.3.1.179, 2.3.1.41). Catalysed by 3-oxoacyl-[acyl-carrier-protein] synthase I: Alide2_0585; 3-oxoacyl-[acyl-carrier-protein] synthase II: Alide2_1265.
22) 3-Oxotetradecanoyl-[acp] <=> (3R)-3-Hydroxytetradecanoyl-[acyl-carrier protein]. (3R)-3-Hydroxytetradecanoyl-[acyl-carrier protein] + NADP+ <=> 3-Oxotetradecanoyl-[acp] + NADPH + H+ (R04566, EC 1.1.1.100). Catalysed by 3-oxoacyl-[acyl-carrier protein] reductase: Alide2_0980, Alide2_1145, Alide2_1263, Alide2_1510, Alide2_1840, Alide2_3079, Alide2_3737, Alide2_4050, Alide2_4537.
23) (3R)-3-Hydroxytetradecanoyl-[acyl-carrier protein] <=> trans-Tetradec-2-enoyl-[acp]. (3R)-3-Hydroxytetradecanoyl-[acyl-carrier protein] <=> trans-Tetradec-2-enoyl-[acp] + H2O (R04568, EC 4.2.1.59). Catalysed by 3-hydroxyacyl-[acyl-carrier protein] dehydratase / trans-2-decenoyl-[acyl-carrier protein] isomerase: Alide2_0586; 3-hydroxyacyl-[acyl-carrier-protein] dehydratase: Alide2_3459.
24) trans-Tetradec-2-enoyl-[acp] <=> Tetradecanoyl-[acp]. Tetradecanoyl-[acp] + NAD+ <=> trans-Tetradec-2-enoyl-[acp] + NADH + H+ (R04966, EC 1.3.1.9). Catalysed by enoyl-[acyl-carrier protein] reductase I: Alide2_3038, Alide2_4415. Alternatively: Tetradecanoyl-[acp] + NADP+ <=> trans-Tetradec-2-enoyl-[acp] + NADPH + H+ (R04967, EC 1.3.1.10). Catalysed by enoyl-[acyl-carrier protein] reductase I: Alide2_3038, Alide2_4415.
25) Tetradecanoyl-[acp] + Malonyl-[acyl-carrier protein] <=> 3-Oxohexadecanoyl-[acp]. Tetradecanoyl-[acp] + Malonyl-[acyl-carrier protein] <=> 3-Oxohexadecanoyl-[acp] + CO2 + Acyl-carrier protein (R04968, EC 2.3.1.179, 2.3.1.41). Catalysed by 3-oxoacyl-[acyl-carrier-protein] synthase I: Alide2_0585; 3-oxoacyl-[acyl-carrier-protein] synthase II: Alide2_1265.
26) 3-Oxohexadecanoyl-[acp] <=> (3R)-3-Hydroxypalmitoyl-[acyl-carrier protein]. (3R)-3-Hydroxypalmitoyl-[acyl-carrier protein] + NADP+ <=> 3-Oxohexadecanoyl-[acp] + NADPH + H+ (R04543, EC 1.1.1.100). Catalysed by 3-oxoacyl-[acyl-carrier protein] reductase: Alide2_0980, Alide2_1145, Alide2_1263, Alide2_1510, Alide2_1840, Alide2_3079, Alide2_3737, Alide2_4050, Alide2_4537.
27) (3R)-3-Hydroxypalmitoyl-[acyl-carrier protein] <=> trans-Hexadec-2-enoyl-[acp]. (3R)-3-Hydroxypalmitoyl-[acyl-carrier protein] <=> trans-Hexadec-2-enoyl-[acp] + H2O (R04544, EC 4.2.1.59). Catalysed by 3-hydroxyacyl-[acyl-carrier protein] dehydratase / trans-2-decenoyl-[acyl-carrier protein] isomerase: Alide2_0586; 3-hydroxyacyl-[acyl-carrier-protein] dehydratase: Alide2_3459.
28) trans-Hexadec-2-enoyl-[acp] <=> Hexadecanoyl-[acp]. Hexadecanoyl-[acp] + NAD+ <=> trans-Hexadec-2-enoyl-[acp] + NADH + H+ (R04969, EC 1.3.1.9). Catalysed by enoyl-[acyl-carrier protein] reductase I: Alide2_3038, Alide2_4415. Alternatively: Hexadecanoyl-[acp] + NADP+ <=> trans-Hexadec-2-enoyl-[acp] + NADPH + H+ (R04970, EC 1.3.1.10). Catalysed by enoyl-[acyl-carrier protein] reductase I: Alide2_3038, Alide2_4415.

## Catechol meta-cleavage, catechol => acetyl-CoA / 4-methylcatechol => propanoyl-CoA (module M00569, complete in this genome)
1) Catechol <=> 2-Hydroxymuconate semialdehyde. Catechol + Oxygen <=> 2-Hydroxymuconate semialdehyde (R00816, EC 1.13.11.2). Catalysed by catechol 2,3-dioxygenase: Alide2_0277.
2) 2-Hydroxymuconate semialdehyde <=> 2-Hydroxymuconate. 2-Hydroxymuconate semialdehyde + NAD+ + H2O <=> 2-Hydroxymuconate + NADH + H+ (R02762, EC 1.2.1.85). Catalysed by aminomuconate-semialdehyde/2-hydroxymuconate-6-semialdehyde dehydrogenase: Alide2_0280.
3) 2-Hydroxymuconate <=> gamma-Oxalocrotonate (R03966, EC 5.3.2.6). Catalysed by 4-oxalocrotonate tautomerase: Alide2_0287, Alide2_4448.
4) gamma-Oxalocrotonate <=> 2-Hydroxy-2,4-pentadienoate. gamma-Oxalocrotonate <=> 2-Hydroxy-2,4-pentadienoate + CO2 (R02602, EC 4.1.1.77). Catalysed by 2-oxo-3-hexenedioate decarboxylase: Alide2_0285.
  Alternative to steps 2-4: 2-Hydroxymuconate semialdehyde <=> 2-Hydroxy-2,4-pentadienoate. 2-Hydroxy-2,4-pentadienoate + Formate <=> 2-Hydroxymuconate semialdehyde + H2O (R02604, EC 3.7.1.9). Catalysed by 2-hydroxymuconate-semialdehyde hydrolase: Alide2_0281.
5) 2-Hydroxy-2,4-pentadienoate <=> 4-Hydroxy-2-oxopentanoate. 2-Hydroxy-2,4-pentadienoate + H2O <=> 4-Hydroxy-2-oxopentanoate (R02601, EC 4.2.1.80). Catalysed by 2-keto-4-pentenoate hydratase: Alide2_3206; 2-oxopent-4-enoate/cis-2-oxohex-4-enoate hydratase: Alide2_0282.
6) 4-Hydroxy-2-oxopentanoate <=> Pyruvate + Acetaldehyde. Acetaldehyde + Pyruvate <=> 4-Hydroxy-2-oxopentanoate (R00750, EC 4.1.3.39). Catalysed by 4-hydroxy-2-oxovalerate/4-hydroxy-2-oxohexanoate aldolase: Alide2_0284.
7) Acetaldehyde <=> Acetyl-CoA. Acetaldehyde + CoA + NAD+ <=> Acetyl-CoA + NADH + H+ (R00228, EC 1.2.1.10). Catalysed by acetaldehyde/propanal dehydrogenase: Alide2_0283.
8) New starting compound: 4-Methylcatechol <=> 2-Hydroxy-5-methyl-cis,cis-muconic semialdehyde. 4-Methylcatechol + Oxygen <=> 2-Hydroxy-5-methyl-cis,cis-muconic semialdehyde (R05295, EC 1.13.11.2). Catalysed by catechol 2,3-dioxygenase: Alide2_0277.
9) 2-Hydroxy-5-methyl-cis,cis-muconic semialdehyde <=> 2-Hydroxy-5-methyl-cis,cis-muconate. 2-Hydroxy-5-methyl-cis,cis-muconic semialdehyde + NAD+ + H2O <=> 2-Hydroxy-5-methyl-cis,cis-muconate + NADH + H+ (R05353, EC 1.2.1.85). Catalysed by aminomuconate-semialdehyde/2-hydroxymuconate-6-semialdehyde dehydrogenase: Alide2_0280.
10) 2-Hydroxy-5-methyl-cis,cis-muconate <=> 2-Oxo-5-methyl-cis-muconate (R05389, EC 5.3.2.6). Catalysed by 4-oxalocrotonate tautomerase: Alide2_0287, Alide2_4448.
11) 2-Oxo-5-methyl-cis-muconate <=> 2-Hydroxy-cis-hex-2,4-dienoate. 2-Oxo-5-methyl-cis-muconate <=> 2-Hydroxy-cis-hex-2,4-dienoate + CO2 (R05374, EC 4.1.1.77). Catalysed by 2-oxo-3-hexenedioate decarboxylase: Alide2_0285.
  Alternative to steps 9-11: 2-Hydroxy-5-methyl-cis,cis-muconic semialdehyde <=> 2-Hydroxy-cis-hex-2,4-dienoate. 2-Hydroxy-5-methyl-cis,cis-muconic semialdehyde + H2O <=> Formate + 2-Hydroxy-cis-hex-2,4-dienoate (R05865, EC 3.7.1.9). Catalysed by 2-hydroxymuconate-semialdehyde hydrolase: Alide2_0281.
12) 2-Hydroxy-cis-hex-2,4-dienoate <=> 4-Hydroxy-2-oxohexanoic acid. 2-Hydroxy-cis-hex-2,4-dienoate + H2O <=> 4-Hydroxy-2-oxohexanoic acid (R05864, EC 4.2.1.132). Catalysed by 2-oxopent-4-enoate/cis-2-oxohex-4-enoate hydratase: Alide2_0282.
13) 4-Hydroxy-2-oxohexanoic acid <=> Pyruvate + Propanal. Propanal + Pyruvate <=> 4-Hydroxy-2-oxohexanoic acid (R05298, EC 4.1.3.43). Catalysed by 4-hydroxy-2-oxovalerate/4-hydroxy-2-oxohexanoate aldolase: Alide2_0284.
14) Propanal <=> Propanoyl-CoA. Propanal + NAD+ + CoA <=> Propanoyl-CoA + NADH + H+ (R09097, EC 1.2.1.87). Catalysed by acetaldehyde/propanal dehydrogenase: Alide2_0283.

## Tetrahydrofolate biosynthesis, GTP => THF (module M00126, complete in this genome)
1) GTP <=> Formamidopyrimidine nucleoside triphosphate. GTP + H2O <=> Formamidopyrimidine nucleoside triphosphate (R00428, EC 3.5.4.16). Catalysed by GTP cyclohydrolase IA: Alide2_0927.
2) Formamidopyrimidine nucleoside triphosphate <=> 2,5-Diaminopyrimidine nucleoside triphosphate. Formamidopyrimidine nucleoside triphosphate + H2O <=> 2,5-Diaminopyrimidine nucleoside triphosphate + Formate (R05046, EC 3.5.4.16). Catalysed by GTP cyclohydrolase IA: Alide2_0927.
3) 2,5-Diaminopyrimidine nucleoside triphosphate <=> 2,5-Diamino-6-(5'-triphosphoryl-3',4'-trihydroxy-2'-oxopentyl)-amino-4-oxopyrimidine (R05048, EC 3.5.4.16). Catalysed by GTP cyclohydrolase IA: Alide2_0927.
4) 2,5-Diamino-6-(5'-triphosphoryl-3',4'-trihydroxy-2'-oxopentyl)-amino-4-oxopyrimidine <=> 7,8-Dihydroneopterin 3'-triphosphate. 7,8-Dihydroneopterin 3'-triphosphate + H2O <=> 2,5-Diamino-6-(5'-triphosphoryl-3',4'-trihydroxy-2'-oxopentyl)-amino-4-oxopyrimidine (R04639, EC 3.5.4.16). Catalysed by GTP cyclohydrolase IA: Alide2_0927.
5) 7,8-Dihydroneopterin 3'-triphosphate <=> Dihydroneopterin phosphate. 7,8-Dihydroneopterin 3'-triphosphate + H2O <=> Dihydroneopterin phosphate + Diphosphate (R04638, EC 3.6.1.67). Catalysed by dihydroneopterin triphosphate diphosphatase: Alide2_0924.
6) Dihydroneopterin phosphate <=> 7,8-Dihydroneopterin. Reaction R04621.
  Alternative to steps 5-6: 7,8-Dihydroneopterin 3'-triphosphate <=> 7,8-Dihydroneopterin. 7,8-Dihydroneopterin 3'-triphosphate + 3 H2O <=> 7,8-Dihydroneopterin + 3 Orthophosphate (R04620, EC 3.1.3.1). Catalysed by alkaline phosphatase D: Alide2_1399.
7) 7,8-Dihydroneopterin <=> 6-(Hydroxymethyl)-7,8-dihydropterin. 7,8-Dihydroneopterin <=> Glycolaldehyde + 6-(Hydroxymethyl)-7,8-dihydropterin (R03504, EC 4.1.2.25). Catalysed by 7,8-dihydroneopterin aldolase/epimerase/oxygenase: Alide2_0557, Alide2_0558.
8) 6-(Hydroxymethyl)-7,8-dihydropterin <=> 6-Hydroxymethyl-7,8-dihydropterin diphosphate. ATP + 6-(Hydroxymethyl)-7,8-dihydropterin <=> AMP + 6-Hydroxymethyl-7,8-dihydropterin diphosphate (R03503, EC 2.7.6.3). Catalysed by 2-amino-4-hydroxy-6-hydroxymethyldihydropteridine diphosphokinase: Alide2_3512.
9) From the product of step 7: 6-(Hydroxymethyl)-7,8-dihydropterin <=> Dihydropteroate. 6-(Hydroxymethyl)-7,8-dihydropterin + 4-Aminobenzoate <=> Dihydropteroate + H2O (R03066, EC 2.5.1.15). Catalysed by dihydropteroate synthase: Alide2_2674.
10) From the product of step 8: 6-Hydroxymethyl-7,8-dihydropterin diphosphate <=> Dihydropteroate. 6-Hydroxymethyl-7,8-dihydropterin diphosphate + 4-Aminobenzoate <=> Diphosphate + Dihydropteroate (R03067, EC 2.5.1.15). Catalysed by dihydropteroate synthase: Alide2_2674.
11) Dihydropteroate <=> Dihydrofolate. ATP + Dihydropteroate + L-Glutamate <=> ADP + Orthophosphate + Dihydrofolate (R02237, EC 6.3.2.12, 6.3.2.17). Catalysed by dihydrofolate synthase / folylpolyglutamate synthase: Alide2_3416.
12) Dihydrofolate <=> Tetrahydrofolate. Tetrahydrofolate + NAD+ <=> Dihydrofolate + NADH + H+ (R00936, EC 1.5.1.3). Catalysed by dihydrofolate reductase: Alide2_1446. Alternatively: Tetrahydrofolate + NADP+ <=> Dihydrofolate + NADPH + H+ (R00939, EC 1.5.1.3). Catalysed by dihydrofolate reductase: Alide2_1446.

## Valine/isoleucine biosynthesis, pyruvate => valine / 2-oxobutanoate => isoleucine (module M00019, complete in this genome)
1) Pyruvate <=> (S)-2-Acetolactate. (S)-2-Acetolactate + CO2 <=> 2 Pyruvate (R00226, EC 2.2.1.6). Catalysed by acetolactate synthase I/II/III large subunit: Alide2_1021, Alide2_3047, Alide2_3131; acetolactate synthase I/III small subunit: Alide2_3130.
2) (S)-2-Acetolactate <=> 3-Hydroxy-3-methyl-2-oxobutanoic acid (R05071, EC 1.1.1.86). Catalysed by ketol-acid reductoisomerase: Alide2_3129.
3) 3-Hydroxy-3-methyl-2-oxobutanoic acid => (R)-2,3-Dihydroxy-3-methylbutanoate. (R)-2,3-Dihydroxy-3-methylbutanoate + NADP+ <=> 3-Hydroxy-3-methyl-2-oxobutanoic acid + NADPH + H+ (R04440, EC 1.1.1.86). Catalysed by ketol-acid reductoisomerase: Alide2_3129.
  Alternative to steps 2-3: (S)-2-Acetolactate => (R)-2,3-Dihydroxy-3-methylbutanoate. (R)-2,3-Dihydroxy-3-methylbutanoate + NADP+ <=> (S)-2-Acetolactate + NADPH + H+ (R04439, EC 1.1.1.86). Catalysed by ketol-acid reductoisomerase: Alide2_3129.
4) (R)-2,3-Dihydroxy-3-methylbutanoate <=> 3-Methyl-2-oxobutanoic acid. (R)-2,3-Dihydroxy-3-methylbutanoate <=> 3-Methyl-2-oxobutanoic acid + H2O (R04441, EC 4.2.1.9). Catalysed by dihydroxy-acid dehydratase: Alide2_1106, Alide2_1107.
5) 3-Methyl-2-oxobutanoic acid <=> L-Valine. L-Valine + 2-Oxoglutarate <=> 3-Methyl-2-oxobutanoic acid + L-Glutamate (R01214, EC 2.6.1.42). Catalysed by branched-chain amino acid aminotransferase: Alide2_0244.
6) New starting compound: 2-Oxobutanoate <=> (S)-2-Aceto-2-hydroxybutanoate. Pyruvate + 2-Oxobutanoate <=> (S)-2-Aceto-2-hydroxybutanoate + CO2 (R08648, EC 2.2.1.6). Catalysed by acetolactate synthase I/II/III large subunit: Alide2_1021, Alide2_3047, Alide2_3131; acetolactate synthase I/III small subunit: Alide2_3130.
7) (S)-2-Aceto-2-hydroxybutanoate <=> (R)-3-Hydroxy-3-methyl-2-oxopentanoate (R05069, EC 1.1.1.86). Catalysed by ketol-acid reductoisomerase: Alide2_3129.
8) (R)-3-Hydroxy-3-methyl-2-oxopentanoate => (R)-2,3-Dihydroxy-3-methylpentanoate. (R)-2,3-Dihydroxy-3-methylpentanoate + NADP+ <=> (R)-3-Hydroxy-3-methyl-2-oxopentanoate + NADPH + H+ (R05068, EC 1.1.1.86). Catalysed by ketol-acid reductoisomerase: Alide2_3129.
9) (R)-2,3-Dihydroxy-3-methylpentanoate <=> (S)-3-Methyl-2-oxopentanoic acid. (R)-2,3-Dihydroxy-3-methylpentanoate <=> (S)-3-Methyl-2-oxopentanoic acid + H2O (R05070, EC 4.2.1.9). Catalysed by dihydroxy-acid dehydratase: Alide2_1106, Alide2_1107.
10) (S)-3-Methyl-2-oxopentanoic acid <=> L-Isoleucine. L-Isoleucine + 2-Oxoglutarate <=> (S)-3-Methyl-2-oxopentanoic acid + L-Glutamate (R02199, EC 2.6.1.42). Catalysed by branched-chain amino acid aminotransferase: Alide2_0244.

## De novo purine biosynthesis, PRPP + glutamine => IMP (module M00048, complete in this genome)
1) 5-Phospho-alpha-D-ribose 1-diphosphate + L-Glutamine <=> 5-Phosphoribosylamine. 5-Phosphoribosylamine + Diphosphate + L-Glutamate <=> L-Glutamine + 5-Phospho-alpha-D-ribose 1-diphosphate + H2O (R01072, EC 2.4.2.14). Catalysed by amidophosphoribosyltransferase: Alide2_3413.
2) 5-Phosphoribosylamine <=> 5'-Phosphoribosylglycinamide. ATP + 5-Phosphoribosylamine + Glycine <=> ADP + Orthophosphate + 5'-Phosphoribosylglycinamide (R04144, EC 6.3.4.13). Catalysed by phosphoribosylamine---glycine ligase: Alide2_2339.
3) 5'-Phosphoribosylglycinamide <=> 5'-Phosphoribosyl-N-formylglycinamide. 10-Formyltetrahydrofolate + 5'-Phosphoribosylglycinamide <=> Tetrahydrofolate + 5'-Phosphoribosyl-N-formylglycinamide (R04325, EC 2.1.2.2). Catalysed by phosphoribosylglycinamide formyltransferase 1: Alide2_3715.
4) 5'-Phosphoribosyl-N-formylglycinamide <=> 2-(Formamido)-N1-(5'-phosphoribosyl)acetamidine. ATP + 5'-Phosphoribosyl-N-formylglycinamide + L-Glutamine + H2O <=> ADP + Orthophosphate + 2-(Formamido)-N1-(5'-phosphoribosyl)acetamidine + L-Glutamate (R04463, EC 6.3.5.3). Catalysed by phosphoribosylformylglycinamidine synthase: Alide2_2928.
5) 2-(Formamido)-N1-(5'-phosphoribosyl)acetamidine <=> Aminoimidazole ribotide. ATP + 2-(Formamido)-N1-(5'-phosphoribosyl)acetamidine <=> ADP + Orthophosphate + Aminoimidazole ribotide (R04208, EC 6.3.3.1). Catalysed by phosphoribosylformylglycinamidine cyclo-ligase: Alide2_3517.
6) Aminoimidazole ribotide <=> 5-Carboxyamino-1-(5-phospho-D-ribosyl)imidazole. ATP + Aminoimidazole ribotide + HCO3- <=> ADP + Orthophosphate + 5-Carboxyamino-1-(5-phospho-D-ribosyl)imidazole (R07404, EC 6.3.4.18). Catalysed by 5-(carboxyamino)imidazole ribonucleotide synthase: Alide2_4482.
7) 5-Carboxyamino-1-(5-phospho-D-ribosyl)imidazole <=> 1-(5-Phospho-D-ribosyl)-5-amino-4-imidazolecarboxylate (R07405, EC 5.4.99.18). Catalysed by 5-(carboxyamino)imidazole ribonucleotide mutase: Alide2_4481.
8) 1-(5-Phospho-D-ribosyl)-5-amino-4-imidazolecarboxylate <=> 1-(5'-Phosphoribosyl)-5-amino-4-(N-succinocarboxamide)-imidazole. ATP + 1-(5-Phospho-D-ribosyl)-5-amino-4-imidazolecarboxylate + L-Aspartate <=> ADP + Orthophosphate + 1-(5'-Phosphoribosyl)-5-amino-4-(N-succinocarboxamide)-imidazole (R04591, EC 6.3.2.6). Catalysed by phosphoribosylaminoimidazole-succinocarboxamide synthase: Alide2_4479.
9) 1-(5'-Phosphoribosyl)-5-amino-4-(N-succinocarboxamide)-imidazole <=> 1-(5'-Phosphoribosyl)-5-amino-4-imidazolecarboxamide. 1-(5'-Phosphoribosyl)-5-amino-4-(N-succinocarboxamide)-imidazole <=> Fumarate + 1-(5'-Phosphoribosyl)-5-amino-4-imidazolecarboxamide (R04559, EC 4.3.2.2). Catalysed by adenylosuccinate lyase: Alide2_4587.
10) 1-(5'-Phosphoribosyl)-5-amino-4-imidazolecarboxamide <=> 1-(5'-Phosphoribosyl)-5-formamido-4-imidazolecarboxamide. 10-Formyltetrahydrofolate + 1-(5'-Phosphoribosyl)-5-amino-4-imidazolecarboxamide <=> Tetrahydrofolate + 1-(5'-Phosphoribosyl)-5-formamido-4-imidazolecarboxamide (R04560, EC 2.1.2.3). Catalysed by phosphoribosylaminoimidazolecarboxamide formyltransferase / IMP cyclohydrolase: Alide2_3880.
11) 1-(5'-Phosphoribosyl)-5-formamido-4-imidazolecarboxamide <=> IMP. IMP + H2O <=> 1-(5'-Phosphoribosyl)-5-formamido-4-imidazolecarboxamide (R01127, EC 3.5.4.10). Catalysed by phosphoribosylaminoimidazolecarboxamide formyltransferase / IMP cyclohydrolase: Alide2_3880.

## Glycolysis (Embden-Meyerhof pathway), glucose => pyruvate (module M00001, complete in this genome)
1) alpha-D-Glucose <=> alpha-D-Glucose 6-phosphate. ATP + alpha-D-Glucose <=> ADP + alpha-D-Glucose 6-phosphate (R01786, EC 2.7.1.2). Catalysed by glucokinase: Alide2_0563.
2) alpha-D-Glucose 6-phosphate <=> D-Fructose 6-phosphate (R13199, EC 5.3.1.9). Catalysed by glucose-6-phosphate isomerase: Alide2_0773.
3) D-Fructose 6-phosphate <=> D-Fructose 1,6-bisphosphate. ATP + D-Fructose 6-phosphate <=> ADP + D-Fructose 1,6-bisphosphate (R00756, EC 2.7.1.11). Catalysed by ATP-dependent phosphofructokinase / diphosphate-dependent phosphofructokinase: Alide2_1280.
4) D-Fructose 1,6-bisphosphate <=> Glycerone phosphate + D-Glyceraldehyde 3-phosphate (R01068, EC 4.1.2.13). Catalysed by fructose-bisphosphate aldolase, class II: Alide2_4499.
5) Glycerone phosphate <=> D-Glyceraldehyde 3-phosphate. D-Glyceraldehyde 3-phosphate <=> Glycerone phosphate (R01015, EC 5.3.1.1). Catalysed by triosephosphate isomerase (TIM): Alide2_4008.
6) D-Glyceraldehyde 3-phosphate <=> 3-Phospho-D-glyceroyl phosphate. D-Glyceraldehyde 3-phosphate + Orthophosphate + NAD+ <=> 3-Phospho-D-glyceroyl phosphate + NADH + H+ (R01061, EC 1.2.1.12, 1.2.1.59). Catalysed by glyceraldehyde 3-phosphate dehydrogenase (phosphorylating): Alide2_4511; glyceraldehyde-3-phosphate dehydrogenase (NAD(P)+) (phosphorylating): Alide2_2718. Alternatively: D-Glyceraldehyde 3-phosphate + Orthophosphate + NADP+ <=> 3-Phospho-D-glyceroyl phosphate + NADPH + H+ (R01063, EC 1.2.1.59). Catalysed by glyceraldehyde-3-phosphate dehydrogenase (NAD(P)+) (phosphorylating): Alide2_2718.
7) 3-Phospho-D-glyceroyl phosphate <=> 3-Phospho-D-glycerate. ATP + 3-Phospho-D-glycerate <=> ADP + 3-Phospho-D-glyceroyl phosphate (R01512, EC 2.7.2.3). Catalysed by phosphoglycerate kinase: Alide2_4615.
8) 3-Phospho-D-glycerate <=> 2-Phospho-D-glycerate. 2-Phospho-D-glycerate <=> 3-Phospho-D-glycerate (R01518, EC 5.4.2.11). Catalysed by 2,3-bisphosphoglycerate-dependent phosphoglycerate mutase: Alide2_0997; 2,3-bisphosphoglycerate-dependent phosphoglycerate mutase: Alide2_0554.
9) 2-Phospho-D-glycerate <=> Phosphoenolpyruvate. 2-Phospho-D-glycerate <=> Phosphoenolpyruvate + H2O (R00658, EC 4.2.1.11). Catalysed by enolase 1/2/3: Alide2_3796.
10) Phosphoenolpyruvate <=> Pyruvate. ATP + Pyruvate <=> ADP + Phosphoenolpyruvate (R00200, EC 2.7.1.40). Catalysed by pyruvate kinase: Alide2_4500.

## Gluconeogenesis, oxaloacetate => fructose-6P (module M00003, complete in this genome)
1) Oxaloacetate <=> Phosphoenolpyruvate. GTP + Oxaloacetate <=> GDP + Phosphoenolpyruvate + CO2 (R00431, EC 4.1.1.32). Catalysed by phosphoenolpyruvate carboxykinase (GTP): Alide2_0103. Alternatively: ITP + Oxaloacetate <=> IDP + Phosphoenolpyruvate + CO2 (R00726, EC 4.1.1.32). Catalysed by phosphoenolpyruvate carboxykinase (GTP): Alide2_0103.
2) Phosphoenolpyruvate <=> 2-Phospho-D-glycerate. Reaction R00658 (Alide2_3796), as in step 9 of module M00001.
3) 2-Phospho-D-glycerate <=> 3-Phospho-D-glycerate. Reaction R01518 (Alide2_0997, Alide2_0554), as in step 8 of module M00001.
4) 3-Phospho-D-glycerate <=> 3-Phospho-D-glyceroyl phosphate. Reaction R01512 (Alide2_4615), as in step 7 of module M00001.
5) 3-Phospho-D-glyceroyl phosphate <=> D-Glyceraldehyde 3-phosphate. Reaction R01061 (Alide2_4511, Alide2_2718), as in step 6 of module M00001. Alternatively: Reaction R01063 (Alide2_2718), as in step 6 of module M00001.
6) D-Glyceraldehyde 3-phosphate <=> Glycerone phosphate. Reaction R01015 (Alide2_4008), as in step 5 of module M00001.
7) Glycerone phosphate + D-Glyceraldehyde 3-phosphate <=> D-Fructose 1,6-bisphosphate. Reaction R01068 (Alide2_4499), as in step 4 of module M00001.
8) D-Fructose 1,6-bisphosphate <=> D-Fructose 6-phosphate. D-Fructose 1,6-bisphosphate + H2O <=> D-Fructose 6-phosphate + Orthophosphate (R00762, EC 3.1.3.11). Catalysed by fructose-1,6-bisphosphatase I: Alide2_3442.

## Lysine biosynthesis, succinyl-DAP pathway, aspartate => lysine (module M00016, complete in this genome)
1) L-Aspartate <=> 4-Phospho-L-aspartate. ATP + L-Aspartate <=> ADP + 4-Phospho-L-aspartate (R00480, EC 2.7.2.4). Catalysed by aspartate kinase: Alide2_2314.
2) 4-Phospho-L-aspartate <=> L-Aspartate 4-semialdehyde. L-Aspartate 4-semialdehyde + Orthophosphate + NADP+ <=> 4-Phospho-L-aspartate + NADPH + H+ (R02291, EC 1.2.1.11). Catalysed by aspartate-semialdehyde dehydrogenase: Alide2_1304.
3) L-Aspartate 4-semialdehyde <=> (2S,4S)-4-Hydroxy-2,3,4,5-tetrahydrodipicolinate. L-Aspartate 4-semialdehyde + Pyruvate <=> (2S,4S)-4-Hydroxy-2,3,4,5-tetrahydrodipicolinate + H2O (R10147, EC 4.3.3.7). Catalysed by 4-hydroxy-tetrahydrodipicolinate synthase: Alide2_0982, Alide2_1182, Alide2_2619, Alide2_3785.
4) (2S,4S)-4-Hydroxy-2,3,4,5-tetrahydrodipicolinate <=> 2,3,4,5-Tetrahydrodipicolinate. 2,3,4,5-Tetrahydrodipicolinate + NAD+ + H2O <=> (2S,4S)-4-Hydroxy-2,3,4,5-tetrahydrodipicolinate + NADH + H+ (R04198, EC 1.17.1.8). Catalysed by 4-hydroxy-tetrahydrodipicolinate reductase: Alide2_4473. Alternatively: 2,3,4,5-Tetrahydrodipicolinate + NADP+ + H2O <=> (2S,4S)-4-Hydroxy-2,3,4,5-tetrahydrodipicolinate + NADPH + H+ (R04199, EC 1.17.1.8). Catalysed by 4-hydroxy-tetrahydrodipicolinate reductase: Alide2_4473.
5) 2,3,4,5-Tetrahydrodipicolinate <=> N-Succinyl-2-L-amino-6-oxoheptanedioate. Succinyl-CoA + 2,3,4,5-Tetrahydrodipicolinate + H2O <=> CoA + N-Succinyl-2-L-amino-6-oxoheptanedioate (R04365, EC 2.3.1.117). Catalysed by 2,3,4,5-tetrahydropyridine-2,6-dicarboxylate N-succinyltransferase: Alide2_2466.
